Cardiolipin Biosynthesis CL(16:1(9Z)/18:0/18:2(9Z,12Z)/20:1(11Z)) (SMP0098790, PW099813)

Organism: Drosophila melanogaster
Category: Metabolic

Description
Cardiolipin (CL) is an important component of the inner mitochondrial membrane where it constitutes about 20% of the total lipid composition. It is essential for the optimal function of numerous enzymes that are involved in mitochondrial energy metabolism (Wikipedia). Cardiolipin biosynthesis occurs mainly in the mitochondria, but there also exists an alternative synthesis route for CDP-diacylglycerol that takes place in the endoplasmic reticulum. This second route may supplement this pathway. All membrane-localized enzymes are coloured dark green in the image. First, dihydroxyacetone phosphate (or glycerone phosphate) from glycolysis is used by the cytosolic enzyme glycerol-3-phosphate dehydrogenase [NAD(+)] to synthesize sn-glycerol 3-phosphate. Second, the mitochondrial outer membrane enzyme glycerol-3-phosphate acyltransferase esterifies an acyl-group to the sn-1 position of sn-glycerol 3-phosphate to form 1-acyl-sn-glycerol 3-phosphate (lysophosphatidic acid or LPA). Third, the enzyme 1-acyl-sn-glycerol-3-phosphate acyltransferase converts LPA into phosphatidic acid (PA or 1,2-diacyl-sn-glycerol 3-phosphate) by esterifying an acyl-group to the sn-2 position of the glycerol backbone. PA is then transferred to the inner mitochondrial membrane to continue cardiolipin synthesis. Fourth, magnesium-dependent phosphatidate cytidylyltransferase catalyzes the conversion of PA into CDP-diacylglycerol. Fifth, CDP-diacylglycerol--glycerol-3-phosphate 3-phosphatidyltransferase synthesizes phosphatidylglycerophosphate (PGP). Sixth, phosphatidylglycerophosphatase and protein-tyrosine phosphatase dephosphorylates PGP to form phosphatidylglycerol (PG). Last, cardiolipin synthase catalyzes the synthesis of cardiolipin by transferring a phosphatidyl group from a second CDP-diacylglycerol to PG. It requires a divalent metal cation cofactor.

Proteins
Phosphatidate cytidylyltransferase (CdsA-RA, B6IDT4); BcDNA.GH07066 (mino, Q9Y137); 1-acyl-sn-glycerol-3-phosphate acyltransferase (Agpat1, Q9VYJ4); Glycerol-3-phosphate dehydrogenase [NAD(+)], cytoplasmic (Gpdh, Q9VML0); CDP-diacylglycerol--glycerol-3-phosphate 3-phosphatidyltransferase (PL D, Q9VE36); Phosphatidylglycerophosphatase and protein-tyrosine phosphatase 1 (PTPMT1, Q9VCI6); Probable cardiolipin synthase (CMP-forming) (CLS, Q9VBN4)

Metabolites
CDP-DG(16:1(9Z)/18:0); CDP-DG(18:2(9Z,12Z)/20:1(11Z)); CL(16:1(9Z)/18:0/18:2(9Z,12Z)/20:1(11Z)); Coenzyme A; Cytidine monophosphate; Cytidine triphosphate; Dihydroxyacetone phosphate; Glycerol 3-phosphate; Hydrogen Ion; LPA(16:1(9Z)/0:0); NAD; NADH; PA(16:1(9Z)/18:0); PG(16:1(9Z)/18:0); PGP(16:1(9Z)/18:0); Palmitoleyl-CoA; Phosphate; Pyrophosphate; Stearoyl-CoA; Water

Reactions and transport
1. NADH + Dihydroxyacetone phosphate + Hydrogen Ion => NAD + Glycerol 3-phosphate; enzyme: Glycerol-3-phosphate dehydrogenase [NAD(+)], cytoplasmic (Gpdh)
2. Palmitoleyl-CoA + Glycerol 3-phosphate => Coenzyme A + LPA(16:1(9Z)/0:0); enzyme: BcDNA.GH07066 (mino)
3. Stearoyl-CoA + LPA(16:1(9Z)/0:0) => Coenzyme A + PA(16:1(9Z)/18:0); enzyme: 1-acyl-sn-glycerol-3-phosphate acyltransferase (Agpat1)
4. Transport: PA(16:1(9Z)/18:0) [Mitochondrial Outer Membrane] => PA(16:1(9Z)/18:0) [Mitochondrial Inner Membrane]
5. PA(16:1(9Z)/18:0) + Cytidine triphosphate => Pyrophosphate + CDP-DG(16:1(9Z)/18:0); enzyme: Phosphatidate cytidylyltransferase (CdsA-RA); EC 2.7.7.41
6. CDP-DG(16:1(9Z)/18:0) + Glycerol 3-phosphate => PGP(16:1(9Z)/18:0) + Cytidine monophosphate; enzyme: CDP-diacylglycerol--glycerol-3-phosphate 3-phosphatidyltransferase (PL D); EC 2.7.8.5
7. PGP(16:1(9Z)/18:0) + Water => PG(16:1(9Z)/18:0) + Phosphate; enzyme: Phosphatidylglycerophosphatase and protein-tyrosine phosphatase 1 (PTPMT1)
8. CDP-DG(18:2(9Z,12Z)/20:1(11Z)) + PG(16:1(9Z)/18:0) => Cytidine monophosphate + CL(16:1(9Z)/18:0/18:2(9Z,12Z)/20:1(11Z)); enzyme: Probable cardiolipin synthase (CMP-forming) (CLS)

Linked pathways
Glycolysis via Dihydroxyacetone phosphate